Path2Models BMID000000142219: D-Glutamine and D-glutamate metabolism
Organism: Bifidobacterium thermophilum RBL67
6 reactions and 8 genes.
The model assigns no subsystems; reactions are grouped by the KEGG pathway of their KEGG reaction, so a group may be only a fragment of its pathway. Arrows are two-way because the pipeline did not curate directions.

1. UDP-N-acetylmuramoyl-L-alanine:D-glutamate ligase(ADP-forming) (MNXR5205_i), EC 6.3.2.9
   H(+) + ADP + phosphate + UDP-N-acetylmuramoyl-L-alanyl-D-glutamate(4-) <=> UDP-N-acetylmuramoyl-L-alaninate(3-) + ATP + D-glutamate  (intracellular)
   Genes: D805_0611

2. glutamate racemase (MNXR31606_i), EC 5.1.1.3
   L-glutamate <=> D-glutamate  (intracellular)
   Genes: D805_0529

3. UDP-N-acetylmuramate:L-alanine ligase (ADP-forming) (MNXR55986_i), EC 6.3.2.8
   H(+) + UDP-N-acetylmuramoyl-L-alaninate(3-) + ADP + phosphate <=> ATP + L-alanine zwitterion + UDP-N-acetyl-alpha-D-muramate  (intracellular)
   Genes: D805_0614

4. L-Glutamine amidohydrolase (MNXR32746_i), EC 1.4.1.13, 1.4.7.1, 3.5.1.2, 3.5.1.38, 4.3.3.6, 6.3.5.4, 6.3.5.5
   H2O + L-glutamine zwitterion <=> NH4(+) + L-glutamate  (intracellular)
   Genes: D805_0591 or D805_1781

5. L-Glutamate:NADP+ oxidoreductase (deaminating) (MNXR33333_i), EC 1.4.1.13, 1.4.1.2, 1.4.1.3, 1.4.1.4
   H2O + NADP(+) + L-glutamate <=> H(+) + NH4(+) + 2-oxoglutarate + NADPH  (intracellular)
   Genes: D805_0010 or D805_1001 or D805_1002

6. L-glutamate:NAD+ oxidoreductase (deaminating) (MNXR32818_i), EC 1.4.1.2, 1.4.1.3, 1.4.1.4
   H2O + NAD(+) + L-glutamate <=> H(+) + NADH(2-) + NH4(+) + 2-oxoglutarate  (intracellular)
   Genes: D805_0010 or D805_1001 or D805_1002

Genes: D805_0010, D805_1001, D805_1002, D805_0614, D805_0611, D805_0529, D805_0591, D805_1781